AGORA2 Escherichia coli P0299917 8: Purine synthesis
Organism: Escherichia coli P0299917 8
13 reactions and 12 genes.

reaction | equation | compartment | EC | gene rule | PMID
ADSL1r: adenylsuccinate lyase | N6-(1,2-Dicarboxyethyl)-AMP <-> AMP + Fumarate | cytosol | 4.3.2.2 | ECP02999178_RS09855 | -
ADSL2r: adenylosuccinate lyase | (S)-2-[5-Amino-1-(5-phospho-D-ribosyl)imidazole-4-carboxamido]succinate <-> 5-Amino-1-(5-Phospho-D-ribosyl)imidazole-4-carboxamide + Fumarate | cytosol | 4.3.2.2 | ECP02999178_RS09855 | -
AICART: Phosphoribosylaminoimidazolecarboxamide Formyltransferase | 10-Formyltetrahydrofolate + 5-Amino-1-(5-Phospho-D-ribosyl)imidazole-4-carboxamide <-> 5-Formamido-1-(5-phospho-D-ribosyl)imidazole-4-carboxamide + 5,6,7,8-Tetrahydrofolate | cytosol | 2.1.2.3 | 1116054.3.4955_12.peg | -
IMPC: IMP Cyclohydrolase | H2O + IMP <-> 5-Formamido-1-(5-phospho-D-ribosyl)imidazole-4-carboxamide | cytosol | 2.1.2.3, 3.5.4.10 | 1116054.3.4955_12.peg | -
GLUPRT: Glutamine Phosphoribosyldiphosphate Amidotransferase | L-glutamine + H2O + 5-Phospho-alpha-D-ribose 1-diphosphate -> L-glutamate + Diphosphate + 5-Phospho-beta-D-ribosylamine | cytosol | 2.4.2.14 | 1116054.3.3174.peg | -
PRAGS: phosphoribosylglycinamide synthetase | ATP + Glycine + 5-Phospho-beta-D-ribosylamine -> ADP + N1-(5-Phospho-D-ribosyl)glycinamide + H+ + phosphate | cytosol | 6.3.4.13 | 1116054.3.4954.peg | -
GARFTi: phosphoribosylglycinamide formyltransferase, irreversible | 10-Formyltetrahydrofolate + N1-(5-Phospho-D-ribosyl)glycinamide -> N2-Formyl-N1-(5-phospho-D-ribosyl)glycinamide + H+ + 5,6,7,8-Tetrahydrofolate | cytosol | 2.1.2.2 | 1116054.3.2706_4.peg or 1116054.3.3348_3.peg | -
PRFGS: Phosphoribosylformylglycinamidine Synthase | ATP + N2-Formyl-N1-(5-phospho-D-ribosyl)glycinamide + L-glutamine + H2O -> ADP + 2-(Formamido)-N1-(5-phospho-D-ribosyl)acetamidine + L-glutamate + H+ + phosphate | cytosol | 6.3.5.3 | 1116054.3.3410_5_6.peg or 1116054.3.3410_5_6.peg | -
PRAIS: phosphoribosylaminoimidazole synthase | ATP + 2-(Formamido)-N1-(5-phospho-D-ribosyl)acetamidine -> ADP + 5-amino-1-(5-phospho-D-ribosyl)imidazole + 2 H+ + phosphate | cytosol | 6.3.3.1 | 1116054.3.3347_8.peg | -
AIRC4: Phosphoribosylaminoimidazole carboxylase | 5-amino-1-(5-phospho-D-ribosyl)imidazole + ATP + Bicarbonate -> 5-amino-1-(5-phospho-D-ribosyl)imidazole-4-carboxylate + ADP + H+ + phosphate | cytosol | 4.1.1.21 | 1116054.3.1143_9.peg | -
PRASCSi: phosphoribosylaminoimidazolesuccinocarboxamide synthase | 5-amino-1-(5-phospho-D-ribosyl)imidazole-4-carboxylate + L-aspartate + ATP -> (S)-2-[5-Amino-1-(5-phospho-D-ribosyl)imidazole-4-carboxamido]succinate + ADP + H+ + phosphate | cytosol | 6.3.2.6 | 1116054.3.3320_10.peg | -
GART: GAR transformylase-T | ATP + Formate + N1-(5-Phospho-D-ribosyl)glycinamide -> ADP + N2-Formyl-N1-(5-phospho-D-ribosyl)glycinamide + H+ + phosphate | cytosol | 2.1.2.- | ECP02999178_RS13870 | -
INSK: Insosine Kinase | ATP + Inosine -> ADP + H+ + IMP | cytosol | 2.7.1.73 | ECP02999178_RS05670 | -

Genes: ECP02999178_RS09855, 1116054.3.4955_12.peg, 1116054.3.1143_9.peg, 1116054.3.2706_4.peg, 1116054.3.3348_3.peg, ECP02999178_RS13870, 1116054.3.3174.peg, ECP02999178_RS05670, 1116054.3.4954.peg, 1116054.3.3347_8.peg, 1116054.3.3320_10.peg, 1116054.3.3410_5_6.peg